Reduced_model_CF_ZeLa_P8_Bio147 (LewisLabUCSD/iCHO3K): GLYCOLYSIS/GLUCONEOGENESIS
Organism: an organism or community that the file does not name
41 reactions and 87 genes.

1. alcohol dehydrogenase, reversible rxn (ethanol -> acetaldehyde) (ALCD2if)
   NAD+ + ethanol → H+ + NADH + acetaldehyde  (cytosol)
   Genes: LOC100756617 or Adh7 or LOC100760081 or LOC100767061 or LOC100767633 or Adh5 or LOC100773005 or LOC100766767

2. aldehyde dehydrogenase (acetaldehyde, NAD) (ALDD2x), EC 1.2.1.3, 1.2.1.5
   h2o + NAD+ + acetaldehyde → 2 H+ + NADH + acetate  (cytosol)
   Genes: LOC100755596 or LOC100757371 or Aldh3b2 or Aldh7a1 or LOC100757658 or Aldh9a1 or LOC100756470 or LOC100761706 or Aldh1a2 or Aldh1a3 or LOC100768367 or LOC100768654 or Aldh16a1

3. acetyl-CoA synthetase (ACS), EC 6.2.1.1
   atp c10h12n5o13p3 + acetate + CoA → amp c10h12n5o7p + diphosphate + acetyl-coa  (cytosol)
   Genes: Acss2

4. aldehyde dehydrogenase (acetaldehyde, NADP) (ALDD2y), EC 1.2.1.-, 1.2.1.4, 1.2.1.5
   h2o + NADP+ + acetaldehyde → 2 H+ + acetate + NADPH  (cytosol)
   Genes: Aldh1a2 or LOC100757371 or Aldh3b2 or LOC100756470 or Aldh16a1

5. aldehyde dehydrogenase (acetylaldehyde, NAD), mitochondrial (ALDD2xm), EC 1.2.1.3, 1.2.1.5
   h2o + NAD+ + acetaldehyde → 2 H+ + NADH + acetate  (mitochondrion)
   Genes: Aldh1b1 or Aldh2

6. catalase A, peroxisomal (ethanol) (CAT2p), EC 1.11.1.6
   hydrogen peroxide + ethanol → 2 h2o + acetaldehyde  (peroxisome)
   Genes: Cat

7. hexokinase (D-glucose:ATP) (HEX1), EC 2.7.1.1, 2.7.1.2
   atp c10h12n5o13p3 + d-glucose → H+ + adp c10h12n5o10p2 + d-glucose 6-phosphate  (cytosol)
   Genes: Gck or Hk1 or Hk2 or Hk3 or Hkdc1

8. Alpha-D-Glucose 6-Phosphate Ketol-Isomerase (HMR_7748)
   beta-d-glucose-6-phosphate ⇌ d-glucose 6-phosphate  (cytosol)
   Genes: Gpi

9. glucose-6-phosphate isomerase (PGI), EC 5.3.1.9
   d-glucose 6-phosphate ⇌ d-fructose 6-phosphate  (cytosol)
   Genes: Gpi

10. Beta-D-Glucose 6-Phosphate Ketol-Isomerase (HMR_7749)
   beta-d-glucose-6-phosphate ⇌ d-fructose 6-phosphate  (cytosol)
   Genes: Gpi

11. phosphofructokinase (PFK), EC 2.7.1.11
   atp c10h12n5o13p3 + d-fructose 6-phosphate → H+ + adp c10h12n5o10p2 + d-fructose 1,6-bisphosphate  (cytosol)
   Genes: Pfkp or Pfkl or Pfkm or (Pfkp and Pfkl) or (Pfkp and Pfkm) or (Pfkm and Pfkl)

12. fructose-bisphosphate aldolase (FBA), EC 4.1.2.13
   d-fructose 1,6-bisphosphate ⇌ dihydroxyacetone phosphate + glyceraldehyde 3-phosphate  (cytosol)
   Genes: Aldoa or Aldoc or Aldob or LOC100753853

13. triose-phosphate isomerase (TPI), EC 5.3.1.1
   dihydroxyacetone phosphate ⇌ glyceraldehyde 3-phosphate  (cytosol)
   Genes: Tpi1

14. glyceraldehyde-3-phosphate dehydrogenase (GAPD), EC 1.2.1.12, 1.2.1.59
   NAD+ + phosphate + glyceraldehyde 3-phosphate ⇌ H+ + NADH + 3-phospho-d-glyceroyl phosphate  (cytosol)
   Genes: Gapdh or Gapdhs or LOC100759100

15. acylphosphatase (ACYP), EC 3.6.1.7
   h2o + 3-phospho-d-glyceroyl phosphate → H+ + phosphate + 3-phospho-d-glycerate  (cytosol)
   Genes: Acyp2 or Acyp1

16. phosphoglycerate kinase (PGK), EC 2.7.2.3
   atp c10h12n5o13p3 + 3-phospho-d-glycerate ⇌ adp c10h12n5o10p2 + 3-phospho-d-glyceroyl phosphate  (cytosol)
   Genes: Pgk1 or Pgk2 or LOC113836728

17. Diphosphoglyceromutase (DPGM), EC 5.4.2.4
   3-phospho-d-glyceroyl phosphate ⇌ H+ + 2 3 disphospho d glycerate c3h3o10p2  (cytosol)
   Genes: Pgam1 or LOC100770062 or Pgam2 or Bpgm

18. 2,3-bisphosphoglycerate 3-phosphatase (BPGP)
   h2o + 2 3 disphospho d glycerate c3h3o10p2 → phosphate + d-glycerate 2-phosphate  (cytosol)
   Genes: Minpp1

19. enolase (ENO), EC 4.2.1.11
   d-glycerate 2-phosphate ⇌ h2o + phosphoenolpyruvate  (cytosol)
   Genes: LOC100750346 or Eno3 or LOC100752856 or Eno2 or LOC100766078 or Eno4 or LOC113830659

20. pyruvate kinase (PYK), EC 2.7.1.40
   H+ + adp c10h12n5o10p2 + phosphoenolpyruvate → atp c10h12n5o13p3 + pyruvate  (cytosol)
   Genes: Pklr or Pkm or LOC100774420

21. L-lactate dehydrogenase (LDH_L), EC 1.1.1.27
   NAD+ + (s)-lactate ⇌ H+ + NADH + pyruvate  (cytosol)
   Genes: Ldha or LOC100751672 or Ldhb or LOC100770821 or LOC100764142

22. GTP:pyruvate O2-phosphotransferase Purine metabolism EC:2.7.1.40 (r0122)
   H+ + gdp c10h12n5o11p2 + phosphoenolpyruvate → pyruvate + gtp c10h12n5o14p3  (cytosol)
   Genes: Pklr or Pkm or LOC100774420

23. CTP:pyruvate O2-phosphotransferase EC:2.7.1.40 (r0153)
   H+ + phosphoenolpyruvate + cdp c9h12n3o11p2 → pyruvate + ctp c9h12n3o14p3  (cytosol)
   Genes: Pklr or Pkm or LOC100774420

24. Pyruvate kinase(2) (r0165)
   H+ + udp c9h11n2o12p2 + phosphoenolpyruvate → pyruvate + Uridine 5'-triphosphate  (cytosol)
   Genes: Pklr or Pkm or LOC100774420

25. Pyruvate kinase (dATP) (r0280), EC 2.7.1.40
   H+ + phosphoenolpyruvate + dadp c10h12n5o9p2 → pyruvate + datp c10h12n5o12p3  (cytosol)
   Genes: Pklr or Pkm or LOC100774420

26. Glycolysis / Glyconeogenesis EC:2.7.1.1 (r0355), EC 2.7.1.2
   d-glucose + datp c10h12n5o12p3 → H+ + d-glucose 6-phosphate + dadp c10h12n5o9p2  (cytosol)
   Genes: Gck or Hk1 or Hk2 or Hk3 or Hkdc1

27. phosphoglucomutase (PGMT), EC 5.4.2.2, 5.4.2.5, 5.4.2.8
   d-glucose 1-phosphate ⇌ d-glucose 6-phosphate  (cytosol)
   Genes: Pgm1 or Pgm2 or Pgm5

28. Pyruvate kinase (dGTP) (r0413)
   H+ + phosphoenolpyruvate + dgdp c10h12n5o10p2 → pyruvate + dgtp c10h12n5o13p3  (cytosol)
   Genes: Pklr or Pkm or LOC100774420

29. phosphoglycerate mutase (PGM), EC 5.4.2.1, 5.4.2.11, 5.4.2.12
   d-glycerate 2-phosphate ⇌ 3-phospho-d-glycerate  (cytosol)
   Genes: Pgam1 or LOC100770062 or Pgam2 or Bpgm

30. Diphosphoglycerate phosphatase (DPGase)
   h2o + 2 3 disphospho d glycerate c3h3o10p2 → phosphate + 3-phospho-d-glycerate  (cytosol)
   Genes: Pgam1 or LOC100770062 or Pgam2 or Bpgm

31. Pyruvate dehydrogenase (PDHm), EC 1.2.1, 1.2.1.51, 1.2.4.1
   pyruvate + CoA + NAD+ → acetyl-coa + NADH + co2  (mitochondrion)
   Genes: Dlat and (Dld or LOC113833384) and Pdhx and (Pdha1 or LOC100772790) and Pdhb

32. Phosphoenolpyruvate carboxykinase (GTP) (PEPCKm), EC 4.1.1.32
   oxaloacetate + gtp c10h12n5o14p3 → co2 + gdp c10h12n5o11p2 + phosphoenolpyruvate  (mitochondrion)
   Genes: Pck2 or Pck1

33. (S)-Lactate:NAD+ oxidoreductase Glycolysis / Gluconeogenesis / Pyruvate metabolism EC:1.1.1.27 (r0173)
   NAD+ + (s)-lactate ⇌ pyruvate + H+ + NADH  (peroxisome)
   Genes: Ldha or Ldhb or LOC100770821 or LOC100764142

34. glycerol-3-phosphate dehydrogenase (NAD), peroxisome (r0202), EC 1.1.1.8, 1.1.1.94
   NAD+ + glycerol 3-phosphate ⇌ H+ + NADH + dihydroxyacetone phosphate  (peroxisome)
   Genes: Gpd1 or LOC100768514 or Gpd1l

35. Glycolysis / Glyconeogenesis EC:2.7.1.1 (r0354)
   d-glucose + itp c10h11n4o14p3 → H+ + d-glucose 6-phosphate + idp c10h11n4o11p2  (cytosol)
   Genes: Gck or Hk1 or Hk2 or Hk3 or Hkdc1

36. D-Glucose 1-Epimerase (GALM2)
   d-glucose ⇌ beta-d-glucose  (cytosol)
   Genes: Galm

37. Hexokinase (Beta D-glucose:ATP) (HEX2)
   atp c10h12n5o13p3 + beta-d-glucose → H+ + adp c10h12n5o10p2 + beta-d-glucose-6-phosphate  (cytosol)
   Genes: Gck or Hk1 or Hk2 or Hk3 or Hkdc1

38. ADP:D-Glucose 6-Phosphotransferase (HMR_7747)
   adp c10h12n5o10p2 + beta-d-glucose → amp c10h12n5o7p + H+ + beta-d-glucose-6-phosphate  (cytosol)
   Genes: Adpgk

39. ADP-dependent glucokinase (Adpgk)
   adp c10h12n5o10p2 + d-glucose → H+ + amp c10h12n5o7p + d-glucose 6-phosphate  (endoplasmic reticulum)
   Genes: Adpgk

40. glucose-6-phosphate phosphatase, edoplasmic reticular (G6PPer), EC 3.1.3.58, 3.1.3.9
   h2o + d-glucose 6-phosphate → d-glucose + phosphate  (endoplasmic reticulum)
   Genes: G6pc2 or G6pc1 or G6pc3

41. Carbamoyl phosphate phosphotransferase, endoplasmic reticulum (CBPPer)
   H+ + d-glucose + carbamoyl phosphate → co2 + d-glucose 6-phosphate + ammonium  (endoplasmic reticulum)
   Genes: G6pc1 or G6pc2 or G6pc3

Genes: Minpp1, Acss2, Acyp2, Acyp1, Adpgk, LOC100756617, Adh7, LOC100760081, LOC100767061, LOC100767633, Adh5, LOC100773005, LOC100766767, LOC100755596, LOC100757371, Aldh3b2, Aldh7a1, LOC100757658, Aldh9a1, LOC100756470, LOC100761706, Aldh1a2, Aldh1a3, LOC100768367, LOC100768654, Aldh16a1, Aldh1b1, Aldh2, Cat, G6pc1, G6pc2, G6pc3, Pgam1, LOC100770062, Pgam2, Bpgm, LOC100750346, Eno3, LOC100752856, Eno2, LOC100766078, Eno4, LOC113830659, Aldoa, Aldoc, Aldob, LOC100753853, Gapdh, Gapdhs, LOC100759100, Gck, Hk1, Hk2, Hk3, Hkdc1, Gpi, Ldha, LOC100751672, Ldhb, LOC100770821, LOC100764142, Dlat, Dld, LOC113833384, Pdhx, Pdha1, LOC100772790, Pdhb, Pck2, Pck1, Pfkp, Pfkl, Pfkm, Pgk1, Pgk2, LOC113836728, Pgm1, Pgm2, Pgm5, Pklr, Pkm, LOC100774420, Gpd1, LOC100768514, Gpd1l, Tpi1, Galm